# Metabolic pathways - Melitaea cinxia (Glanville fritillary) (part 7 of 9)
KEGG pathway mcix01100
Organism: Melitaea cinxia (Glanville fritillary) (Eukaryotes > Animals > Insects > Lepidoptera)
Projected from a reference pathway through KEGG orthologs, so not all of it need apply to this organism.

[Further reactions]
- 1-Phosphatidyl-D-myo-inositol <=> 1-Phosphatidyl-1D-myo-inositol 3-phosphate. 1-Phosphatidyl-1D-myo-inositol 3-phosphate + H2O <=> 1-Phosphatidyl-D-myo-inositol + Orthophosphate (R03363, EC 3.1.3.67). Catalysed by phosphatidylinositol-3,4,5-trisphosphate 3-phosphatase and dual-specificity protein phosphatase PTEN: Pten (123660478).
- 1-Phosphatidyl-D-myo-inositol <=> 1-Phosphatidyl-1D-myo-inositol 4-phosphate. 1-Phosphatidyl-1D-myo-inositol 4-phosphate + H2O <=> 1-Phosphatidyl-D-myo-inositol + Orthophosphate (R11680, EC 3.1.3.-). Catalysed by phosphatidylinositol 4-phosphatase: Sac1 (123665381); phosphatidylinositol 4-phosphatase: sp3 (123665270).
- 1-Phosphatidyl-1D-myo-inositol 4-phosphate <=> 1-Phosphatidyl-D-myo-inositol 4,5-bisphosphate. 1-Phosphatidyl-D-myo-inositol 4,5-bisphosphate + H2O <=> 1-Phosphatidyl-1D-myo-inositol 4-phosphate + Orthophosphate (R04404, EC 3.1.3.36). Catalysed by inositol polyphosphate 5-phosphatase INPP5B/F: Ocrl (123668835); inositol polyphosphate 5-phosphatase INPP5E: INPP5E (123657298); synaptojanin: Synj (123655687).
- 1-Phosphatidyl-1D-myo-inositol 4-phosphate <=> 1-Phosphatidyl-1D-myo-inositol 3,4-bisphosphate. ATP + 1-Phosphatidyl-1D-myo-inositol 4-phosphate <=> ADP + 1-Phosphatidyl-1D-myo-inositol 3,4-bisphosphate (R05795, EC 2.7.1.154). Catalysed by phosphatidylinositol-4-phosphate 3-kinase: Pi3K68D.
- (GlcN)1 (Ino(acyl)-P)1 (Man)3 (EtN)1 (P)1 <=> (GlcN)1 (Ino(acyl)-P)1 (Man)4 (EtN)1 (P)1. Dolichyl phosphate D-mannose + G00149 <=> Dolichyl phosphate + G00140 (R07129, EC 2.4.1.-). Catalysed by GPI mannosyltransferase 4: PIG-Z (123657909).
- (GlcN)1 (Ino(acyl)-P)1 (Man)4 (EtN)1 (P)1 <=> (GlcN)1 (Ino(acyl)-P)1 (Man)4 (EtN)2 (P)2. Phosphatidylethanolamine + G00140 <=> 1,2-Diacyl-sn-glycerol + G00141 (R05923, EC 2.7.-.-). Catalysed by GPI ethanolamine phosphate transferase 2/3 subunit F: PIG-F; GPI ethanolamine phosphate transferase 3 subunit O: PIG-O.
- (GlcN)1 (Ino(acyl)-P)1 (Man)4 (EtN)2 (P)2 <=> (GlcN)1 (Ino(acyl)-P)1 (Man)4 (EtN)3 (P)3. Phosphatidylethanolamine + G00141 <=> 1,2-Diacyl-sn-glycerol + G00151 (R05924, EC 2.7.-.-). Catalysed by GPI ethanolamine phosphate transferase 2/3 subunit F: PIG-F; ethanolamine phosphate transferase 2 subunit G: PIG-G.
- 2-Polyprenyl-6-methoxyphenol <=> 2-Polyprenyl-6-methoxy-1,4-benzoquinone. 2-Polyprenyl-6-methoxyphenol + Oxygen <=> 2-Polyprenyl-6-methoxy-1,4-benzoquinone + H2O (R08773, EC 1.14.13.-). Catalysed by 4-hydroxy-3-polyprenylbenzoate 5-hydroxylase / 2-methoxy-6-polyprenylphenol 4-hydroxylase: Coq6.
- 2-Polyprenyl-6-methoxy-1,4-benzoquinone <=> 2-Polyprenyl-3-methyl-6-methoxy-1,4-benzoquinone. 2-Polyprenyl-6-methoxy-1,4-benzoquinone + S-Adenosyl-L-methionine <=> 2-Polyprenyl-3-methyl-6-methoxy-1,4-benzoquinone + S-Adenosyl-L-homocysteine (R08774). Catalysed by 2-methoxy-6-polyprenyl-1,4-benzoquinol methylase: Coq5.
- 2-Polyprenyl-3-methyl-6-methoxy-1,4-benzoquinone <=> 2-Polyprenyl-3-methyl-5-hydroxy-6-methoxy-1,4-benzoquinone. 2-Polyprenyl-3-methyl-6-methoxy-1,4-benzoquinone + Reduced acceptor + Oxygen <=> 2-Polyprenyl-3-methyl-5-hydroxy-6-methoxy-1,4-benzoquinone + Acceptor + H2O (R08775, EC 1.14.13.-). Catalysed by 3-demethoxyubiquinol 3-hydroxylase: Coq7.
- L-Homocysteine <=> L-Methionine. S-Methyl-L-methionine + L-Homocysteine <=> 2 L-Methionine (R11063, EC 2.1.1.10). Catalysed by homocysteine S-methyltransferase: 123669159.
- Sucrose <=> D-Glucose + D-Fructose. Sucrose + H2O <=> D-Fructose + D-Glucose (R00801, EC 3.2.1.20, 3.2.1.26). Catalysed by alpha-glucosidase: 123654204, 123657914, 123668807, 123669236, 123669238, 123669239, 123669682; beta-fructofuranosidase: 123669962; lysosomal alpha-glucosidase: 123658906, 123659820.
- alpha,alpha-Trehalose <=> D-Glucose. alpha,alpha-Trehalose + H2O <=> 2 D-Glucose (R00010, EC 3.2.1.28). Catalysed by alpha,alpha-trehalase: Treh-2 (123666528).
- UDP-glucose <=> alpha,alpha'-Trehalose 6-phosphate. UDP-glucose + alpha-D-Glucose 6-phosphate <=> UDP + alpha,alpha'-Trehalose 6-phosphate (R02737, EC 2.4.1.15). Catalysed by trehalose 6-phosphate synthase/phosphatase: Tps1 (123655880).
- alpha,alpha'-Trehalose 6-phosphate <=> alpha,alpha-Trehalose. alpha,alpha'-Trehalose 6-phosphate + H2O <=> alpha,alpha-Trehalose + Orthophosphate (R02778, EC 3.1.3.12). Catalysed by trehalose 6-phosphate synthase/phosphatase: Tps1.
- UDP-glucuronate <=> D-Glucuronate. UDP-glucuronate + H2O <=> UDP + D-Glucuronate (R08615, EC 2.4.1.17). Catalysed by glucuronosyltransferase: 123653457, 123653869, 123655721, 123655726, 123655789, UGT39C1, UGT39B1, UGT44A1, 123661169, 123661745, UGT47A1, Ugt2, 123664229, 123664230, 123664433, 123664451, 123664452, 123664453, 123664455, 123664456, 123664459, 123664461, 123664526, 123664528, 123664529, 123664595, 123664600, 123664603, 123664604, 123664667, 123664669, 123664703, 123664748, 123666767, 123666875.
- D-Glucuronolactone <=> D-Glucarate. D-Glucuronolactone + NAD+ + 2 H2O <=> D-Glucarate + NADH + H+ (R02957, EC 1.2.1.3). Catalysed by aldehyde dehydrogenase (NAD+): 123655505, 123655506, 123655507, Aldh; aldehyde dehydrogenase family 7 member A1: Aldh7A1.
- L-Arabitol <=> L-Arabinose. L-Arabitol + NAD+ <=> L-Arabinose + NADH + H+ (R01758, EC 1.1.1.21). Catalysed by aldehyde reductase: 123666717, 123666749, 123667027, 123667289.
- L-Arabitol <=> L-Arabinose. L-Arabitol + NADP+ <=> L-Arabinose + NADPH + H+ (R01759, EC 1.1.1.21). Catalysed by aldehyde reductase: 123666717, 123666749, 123667027, 123667289.
- (GlcNAc)3 (Man)3 (Asn)1 <=> (GlcNAc)3 (LFuc)1 (Man)3 (Asn)1. GDP-L-fucose + G00014 <=> GDP + G10770 (R09319, EC 2.4.1.68). Catalysed by glycoprotein 6-alpha-L-fucosyltransferase: FucT6.
- (Gal)1 (GlcNAc)3 (LFuc)1 (Man)3 (Asn)1 <=> (Gal)1 (GlcNAc)2 (LFuc)1 (Man)3 (Asn)1. G13057 + H2O <=> N-Acetyl-D-glucosamine + G13058 (R09323, EC 3.2.1.52). Catalysed by hexosaminidase: 123657409, 123664983.
- (Gal)1 (GlcNAc)2 (LFuc)1 (Man)3 (Asn)1 <=> (Gal)1 (GlcNAc)2 (LFuc)2 (Man)3 (Asn)1. GDP-L-fucose + G13058 <=> GDP + G13059 (R09324, EC 2.4.1.-). Catalysed by alpha-1,3-fucosyltransferase: 123656875, 123657292, 123657354, 123658937, 123658938, 123658940, 123658941, 123658942, 123662737, 123662739.
- (GlcNAc)3 (LFuc)1 (Man)3 (Asn)1 <=> (GlcNAc)3 (LFuc)2 (Man)3. GDP-L-fucose + G10770 <=> GDP + G05477 (R11318, EC 2.4.1.214). Catalysed by glycoprotein 3-alpha-L-fucosyltransferase: FucTA (123664282).
- (GlcNAc)3 (LFuc)2 (Man)3 <=> (GlcNAc)2 (LFuc)2 (Man)3 (Asn)1. G05477 + H2O <=> G10920 + N-Acetyl-D-glucosamine (R11317, EC 3.2.1.52). Catalysed by beta-hexosaminidase Fdl: FDL (123661588), 123661822, 123667399, 123667401.
- (GlcNAc)4 (Man)3 (Xyl)1 (Asn)1 <=> (GlcNAc)4 (LFuc)1 (Man)3 (Xyl)1 (Asn)1. GDP-L-fucose + G00179 <=> GDP + G13056 (R09318, EC 2.4.1.214). Catalysed by glycoprotein 3-alpha-L-fucosyltransferase: FucTA.
- Indole-3-acetaldehyde <=> Indole-3-acetate. Indole-3-acetaldehyde + NAD+ + H2O <=> Indole-3-acetate + NADH + H+ (R02678, EC 1.2.1.3). Catalysed by aldehyde dehydrogenase (NAD+): 123655505, 123655506, 123655507, Aldh; aldehyde dehydrogenase family 7 member A1: Aldh7A1.
- 3,4-Dihydroxy-L-phenylalanine <=> 3,4-Dihydroxyphenylacetaldehyde. 3,4-Dihydroxy-L-phenylalanine + Oxygen + H2O <=> 3,4-Dihydroxyphenylacetaldehyde + CO2 + Ammonia + Hydrogen peroxide (R11916, EC 4.1.1.107). Catalysed by 3,4-dihydroxyphenylacetaldehyde synthase: 123669476.
- 3,4-Dihydroxyphenylacetaldehyde <=> 3,4-Dihydroxyphenylacetate. 3,4-Dihydroxyphenylacetaldehyde + NAD+ + H2O <=> 3,4-Dihydroxyphenylacetate + NADH + H+ (R03300, EC 1.2.1.5). Catalysed by aldehyde dehydrogenase (NAD(P)+): Aldh-III.
- 3,4-Dihydroxyphenylacetaldehyde <=> 3,4-Dihydroxyphenylacetate. 3,4-Dihydroxyphenylacetaldehyde + NADP+ + H2O <=> 3,4-Dihydroxyphenylacetate + NADPH + H+ (R03302, EC 1.2.1.5). Catalysed by aldehyde dehydrogenase (NAD(P)+): Aldh-III.
- L-Formylkynurenine <=> Formylanthranilate. L-Formylkynurenine + H2O <=> Formylanthranilate + L-Alanine (R03936, EC 3.7.1.3). Catalysed by kynureninase: Kynu.
- Formylanthranilate <=> Anthranilate. Formylanthranilate + H2O <=> Formate + Anthranilate (R00988, EC 3.5.1.9). Catalysed by arylformamidase: 123660865.
- Anthranilate <=> L-Kynurenine. L-Kynurenine + H2O <=> Anthranilate + L-Alanine (R00987, EC 3.7.1.3). Catalysed by kynureninase: Kynu.
- L-Kynurenine <=> 4-(2-Aminophenyl)-2,4-dioxobutanoate. L-Kynurenine + 2-Oxoglutarate <=> 4-(2-Aminophenyl)-2,4-dioxobutanoate + L-Glutamate (R01956, EC 2.6.1.7). Catalysed by kynurenine---oxoglutarate transaminase / cysteine-S-conjugate beta-lyase / glutamine---phenylpyruvate transaminase: Kyat; kynurenine/2-aminoadipate aminotransferase: 123664366.
- 3-Hydroxyanthranilate <=> Cinnavalininate. 2 3-Hydroxyanthranilate + 4 Oxygen <=> Cinnavalininate + 2 Superoxide + 2 Hydrogen peroxide + 2 H+ (R02670, EC 1.11.1.6). Catalysed by catalase: 123654486, 123654487, 123654488, 123654489, 123654490, 123658263, 123658525, Cat.
- Nicotinate D-ribonucleotide <=> Nicotinate. Nicotinate D-ribonucleotide + Diphosphate + ADP + Orthophosphate <=> Nicotinate + 5-Phospho-alpha-D-ribose 1-diphosphate + ATP + H2O + H+ (R01724, EC 6.3.4.21). Catalysed by nicotinate phosphoribosyltransferase: Naprt (123657093).
- Nicotinate D-ribonucleotide <=> Nicotinate D-ribonucleoside. Nicotinate D-ribonucleotide + H2O <=> Nicotinate D-ribonucleoside + Orthophosphate (R03346, EC 3.1.3.5). Catalysed by 5'-nucleotidase: Nt5b, 123665345.
- Nicotinate D-ribonucleoside <=> Nicotinate. Nicotinate D-ribonucleoside + Orthophosphate <=> Nicotinate + alpha-D-Ribose 1-phosphate + H+ (R02295, EC 2.4.2.1). Catalysed by purine-nucleoside phosphorylase: 123659915.
- Nicotinate D-ribonucleotide <=> Nicotinate D-ribonucleoside. Nicotinate D-ribonucleotide + ADP <=> Nicotinate D-ribonucleoside + ATP (R03347, EC 2.7.1.173). Catalysed by nicotinamide/nicotinate riboside kinase: 123664678.
- NAD+ <=> Nicotinamide. NAD+ + H2O <=> Nicotinamide + ADP-ribose (R00102, EC 3.2.2.6). Catalysed by NAD(+) hydrolase SARM1: Sarm (123653481).
- NAD+ <=> NADP+. ATP + NAD+ <=> ADP + NADP+ (R00104, EC 2.7.1.23). Catalysed by NAD+ kinase: 123660140, Nadk2 (123667737).
- NAD+ <=> Nicotinamide. NAD+ + Histone N6-acetyl-L-lysine + H2O <=> Nicotinamide + Histone-L-lysine + O-Acetyl-ADP-ribose + H+ (R10633, EC 2.3.1.286). Catalysed by NAD-dependent protein deacetylase sirtuin 2: Sirt2 (123662063); NAD-dependent protein deacetylase/lipoamidase sirtuin 4: Sirt4 (123663575); NAD-dependent protein deacetylase sirtuin 5: 123655292; NAD-dependent protein deacetylase sirtuin 6: Sirt6 (123659318); NAD-dependent protein deacetylase sirtuin 7: Sirt7 (123657505).
- NAD+ <=> Nicotinamide. NAD+ + Protein N6-acetyl-L-lysine + H2O <=> Nicotinamide + Protein lysine + O-Acetyl-ADP-ribose + H+ (R10634, EC 2.3.1.286). Catalysed by NAD-dependent protein deacetylase sirtuin 2: Sirt2; NAD-dependent protein deacetylase/lipoamidase sirtuin 4: Sirt4; NAD-dependent protein deacetylase sirtuin 5: 123655292; NAD-dependent protein deacetylase sirtuin 6: Sirt6; NAD-dependent protein deacetylase sirtuin 7: Sirt7.
- NAD+ <=> NADP+. NADPH + NAD+ + H+ <=> NADP+ + NADH + H+ (R13176, EC 7.1.1.1). Catalysed by proton-translocating NAD(P)+ transhydrogenase: 123664361.
- dGDP <=> dGTP. dGTP + Pyruvate <=> dGDP + Phosphoenolpyruvate (R01858, EC 2.7.1.40). Catalysed by pyruvate kinase: 123655053, 123655225, 123655383, 123669261.
- dGDP <=> dGMP. ATP + dGMP <=> ADP + dGDP (R02090, EC 2.7.4.8). Catalysed by guanylate kinase: 123656280.
- dCDP <=> dCMP. ATP + dCMP <=> ADP + dCDP (R01665, EC 2.7.4.14). Catalysed by UMP-CMP kinase: Dak1.
- Links Enzyme N6-(lipoyl)lysine + 4-Methyl-2-oxopentanoate and [Dihydrolipoyllysine-residue (2-methylpropanoyl)transferase] S-(3-methylbutanoyl)dihydrolipoyllysine. 4-Methyl-2-oxopentanoate + Enzyme N6-(lipoyl)lysine <=> [Dihydrolipoyllysine-residue (2-methylpropanoyl)transferase] S-(3-methylbutanoyl)dihydrolipoyllysine + CO2 (R01702, EC 1.2.4.4). Catalysed by 2-oxoisovalerate dehydrogenase E1 component subunit alpha: BckdhA; 2-oxoisovalerate dehydrogenase E1 component subunit beta: BckdhB.
- L-Alanine <=> D-Alanine (R00401, EC 5.1.1.1). Catalysed by alanine racemase: 123668859.
- L-Arginine <=> N(omega)-Hydroxyarginine. L-Arginine + Oxygen + NADPH + H+ <=> N(omega)-Hydroxyarginine + NADP+ + H2O (R00558, EC 1.14.13.39). Catalysed by nitric-oxide synthase, brain: Nos (123653672), NOS1 (123653673).
- N(omega)-Hydroxyarginine <=> Nitric oxide. NADPH + 2 N(omega)-Hydroxyarginine + 2 Oxygen + H+ <=> NADP+ + 2 Nitric oxide + 2 L-Citrulline + 2 H2O (R00111, EC 1.14.13.39). Catalysed by nitric-oxide synthase, brain: Nos, NOS1.
- 4-Aminobutanoate <=> Homocarnosine. Homocarnosine + H2O <=> 4-Aminobutanoate + L-Histidine (R01992, EC 3.4.13.18). Catalysed by cytosolic nonspecific dipeptidase: Cndp2.
- D-Arginine <=> 5-Guanidino-2-oxopentanoate. D-Arginine + H2O + Oxygen <=> 5-Guanidino-2-oxopentanoate + Ammonia + Hydrogen peroxide (R02923, EC 1.4.3.3). Catalysed by D-amino-acid oxidase: Daao2.
- L-Citrulline <=> L-Arginine. 2 L-Arginine + 4 Oxygen + 3 NADPH + 3 H+ <=> 2 Nitric oxide + 2 L-Citrulline + 3 NADP+ + 4 H2O (R00557, EC 1.14.13.39). Catalysed by nitric-oxide synthase, brain: Nos, NOS1.
- Pyridoxal phosphate <=> Pyridoxamine phosphate. Pyridoxamine phosphate + H2O + Oxygen <=> Pyridoxal phosphate + Ammonia + Hydrogen peroxide (R00277, EC 1.4.3.5). Catalysed by pyridoxamine 5'-phosphate oxidase: Pnpo.
- Pyridoxamine phosphate <=> Pyridoxamine. ATP + Pyridoxamine <=> ADP + Pyridoxamine phosphate (R02493, EC 2.7.1.35). Catalysed by pyridoxine kinase: Pdxk.
- Pyridoxamine phosphate <=> Pyridoxamine. Pyridoxamine + Orthophosphate <=> Pyridoxamine phosphate + H2O (R02494, EC 3.1.3.74). Catalysed by pyridoxal phosphate phosphatase PHOSPHO2: 123666751.
- D-Gluconic acid <=> D-Glucono-1,5-lactone. D-Glucono-1,5-lactone + H2O <=> D-Gluconic acid (R01519, EC 3.1.1.17). Catalysed by gluconolactonase: 123663924, 123664269.
- D-Glucono-1,5-lactone <=> D-Glucose. D-Glucose + Quinone <=> D-Glucono-1,5-lactone + Hydroquinone (R00305, EC 1.1.5.9). Catalysed by glucose 1-dehydrogenase (FAD, quinone): Gld (123663424), 123663643.
- Androstenedione <=> 5alpha-Androstane-3,17-dione. 5alpha-Androstane-3,17-dione + NADP+ <=> Androstenedione + NADPH + H+ (R10242, EC 1.3.1.22). Catalysed by 3-oxo-5-alpha-steroid 4-dehydrogenase 3 / polyprenol reductase: 123669966.
- Androsterone <=> Androsterone glucuronide. Androsterone + UDP-glucuronate <=> Androsterone glucuronide + UDP (R02478, EC 2.4.1.17). Catalysed by glucuronosyltransferase: 123653457, 123653869, 123655721, 123655726, 123655789, UGT39C1, UGT39B1, UGT44A1, 123661169, 123661745, UGT47A1, Ugt2, 123664229, 123664230, 123664433, 123664451, 123664452, 123664453, 123664455, 123664456, 123664459, 123664461, 123664526, 123664528, 123664529, 123664595, 123664600, 123664603, 123664604, 123664667, 123664669, 123664703, 123664748, 123666767, 123666875.
- Estrone <=> Estradiol-17beta. Estradiol-17beta + NAD+ <=> Estrone + NADH + H+ (R02352, EC 1.1.1.62). Catalysed by 17beta-estradiol 17-dehydrogenase / very-long-chain 3-oxoacyl-CoA reductase: spidey (123663421); 17beta-estradiol 17-dehydrogenase / 3alpha(17beta)-hydroxysteroid dehydrogenase (NAD+) / 3-oxoacyl-[acyl-carrier protein] reductase alpha subunit: 123662282.
- Estriol <=> 16alpha-Hydroxyestrone. Estriol + NAD+ <=> 16alpha-Hydroxyestrone + NADH + H+ (R04681, EC 1.1.1.62). Catalysed by 17beta-estradiol 17-dehydrogenase / very-long-chain 3-oxoacyl-CoA reductase: spidey; 17beta-estradiol 17-dehydrogenase / 3alpha(17beta)-hydroxysteroid dehydrogenase (NAD+) / 3-oxoacyl-[acyl-carrier protein] reductase alpha subunit: 123662282.
- Estriol <=> 16alpha-Hydroxyestrone. Estriol + NADP+ <=> 16alpha-Hydroxyestrone + NADPH + H+ (R04682, EC 1.1.1.62). Catalysed by 17beta-estradiol 17-dehydrogenase / very-long-chain 3-oxoacyl-CoA reductase: spidey; 17beta-estradiol 17-dehydrogenase / 3alpha(17beta)-hydroxysteroid dehydrogenase (NAD+) / 3-oxoacyl-[acyl-carrier protein] reductase alpha subunit: 123662282.
- Estrone <=> Estradiol-17beta. Estradiol-17beta + NADP+ <=> Estrone + NADPH + H+ (R02353, EC 1.1.1.62). Catalysed by 17beta-estradiol 17-dehydrogenase / very-long-chain 3-oxoacyl-CoA reductase: spidey; 17beta-estradiol 17-dehydrogenase / 3alpha(17beta)-hydroxysteroid dehydrogenase (NAD+) / 3-oxoacyl-[acyl-carrier protein] reductase alpha subunit: 123662282.
- Thymidine <=> dTMP. ATP + Thymidine <=> ADP + dTMP (R01567, EC 2.7.1.145). Catalysed by deoxynucleoside kinase: 123655306, 123657209.
- Thymidine <=> dTMP. dTMP + H2O <=> Thymidine + Orthophosphate (R01569, EC 3.1.3.5, 3.1.3.89). Catalysed by 5'-nucleotidase: Nt5b, 123665345; 5'-deoxynucleotidase: 123669854.
- Biotin <=> Biotinyl-5'-AMP. ATP + Biotin <=> Diphosphate + Biotinyl-5'-AMP (R01074, EC 6.3.4.10, 6.3.4.11, 6.3.4.15, 6.3.4.9). Catalysed by biotin---protein ligase: Hcs (123663996).
- Biotinyl-5'-AMP <=> Holo-[carboxylase]. Biotinyl-5'-AMP + Apo-[carboxylase] <=> AMP + Holo-[carboxylase] (R05145, EC 6.3.4.10, 6.3.4.11, 6.3.4.15, 6.3.4.9). Catalysed by biotin---protein ligase: Hcs.
- HCO3- <=> CO2. HCO3- + H+ <=> CO2 + H2O (R10092, EC 4.2.1.1). Catalysed by carbonic anhydrase: CAH9 (123654914), CAH3 (123655051), 123655322, 123661259; carbonic anhydrase: CAHbeta (123663494); carbonic anhydrase 2: 123654890; carbonic anhydrase 4: 123654888, 123657692, 123657976.
- Starch <=> Dextrin. Starch <=> Dextrin + Maltose (R02112, EC 3.2.1.1). Catalysed by alpha-amylase: 123656301, 123661389.
- Maltodextrin <=> Maltose. Maltodextrin + H2O <=> Maltose (R11262, EC 3.2.1.1). Catalysed by alpha-amylase: 123656301, 123661389.
- Maltose <=> D-Glucose. Maltose + H2O <=> 2 D-Glucose (R00028, EC 3.2.1.20). Catalysed by alpha-glucosidase: 123654204, 123657914, 123668807, 123669236, 123669238, 123669239, 123669682; lysosomal alpha-glucosidase: 123658906, 123659820.
- S-Adenosyl-L-homocysteine <=> S-Adenosyl-L-methionine. S-Adenosyl-L-methionine + Glycine <=> S-Adenosyl-L-homocysteine + Sarcosine (R00367, EC 2.1.1.20). Catalysed by glycine N-methyltransferase: 123669973.
- 6-Pyruvoyltetrahydropterin <=> 6-Lactoyl-5,6,7,8-tetrahydropterin. 6-Lactoyl-5,6,7,8-tetrahydropterin + NADP+ <=> 6-Pyruvoyltetrahydropterin + NADPH + H+ (R04285, EC 1.1.1.184, 1.1.1.21). Catalysed by aldehyde reductase: 123666717, 123666749, 123667027, 123667289; carbonyl reductase 1: 123653837, 123665344, 123666602, 123666603, 123666605, 123666606, 123666607, 123666608, 123666644, 123668696, 123668707, 123669182.
- 6-Lactoyl-5,6,7,8-tetrahydropterin <=> Tetrahydrobiopterin. Tetrahydrobiopterin + NADP+ <=> 6-Lactoyl-5,6,7,8-tetrahydropterin + NADPH + H+ (R01813, EC 1.1.1.153). Catalysed by sepiapterin reductase: Sptr.
- Tetrahydrobiopterin <=> Dihydrobiopterin. Dihydrobiopterin + NADH + H+ <=> Tetrahydrobiopterin + NAD+ (R01793, EC 1.5.1.34). Catalysed by dihydropteridine reductase: Dhpr (123661897).
- 7,8-Dihydrobiopterin <=> Sepiapterin. 7,8-Dihydrobiopterin + NADP+ <=> Sepiapterin + NADPH + H+ (R02975, EC 1.1.1.153, 1.1.1.184). Catalysed by sepiapterin reductase: Sptr; carbonyl reductase 1: 123653837, 123665344, 123666602, 123666603, 123666605, 123666606, 123666607, 123666608, 123666644, 123668696, 123668707, 123669182.
- Tetrahydrobiopterin <=> Dihydrobiopterin. Dihydrobiopterin + NADPH + H+ <=> Tetrahydrobiopterin + NADP+ (R01794, EC 1.5.1.34). Catalysed by dihydropteridine reductase: Dhpr.
- Tetrahydrobiopterin <=> 4a-Hydroxytetrahydrobiopterin. L-Phenylalanine + Tetrahydrobiopterin + Oxygen <=> L-Tyrosine + 4a-Hydroxytetrahydrobiopterin (R07211, EC 1.14.16.1). Catalysed by phenylalanine-4-hydroxylase: 123668470.
- 4a-Hydroxytetrahydrobiopterin <=> Dihydrobiopterin. 4a-Hydroxytetrahydrobiopterin <=> Dihydrobiopterin + H2O (R04734, EC 4.2.1.96). Catalysed by 4a-hydroxytetrahydrobiopterin dehydratase: Pcd (123662046).
- Tetrahydrobiopterin <=> 4a-Hydroxytetrahydrobiopterin. L-Tyrosine + Tetrahydrobiopterin + Oxygen <=> 3,4-Dihydroxy-L-phenylalanine + 4a-Hydroxytetrahydrobiopterin (R07212, EC 1.14.16.2). Catalysed by tyrosine 3-monooxygenase: ple.
- Tetrahydrobiopterin <=> 4a-Hydroxytetrahydrobiopterin. L-Tryptophan + Tetrahydrobiopterin + Oxygen <=> 5-Hydroxy-L-tryptophan + 4a-Hydroxytetrahydrobiopterin (R07213, EC 1.14.16.4). Catalysed by tryptophan 5-monooxygenase: Trhn.
- Tetrahydrobiopterin <=> 6-(1'-Hydroxy-2'-oxopropyl)-tetrahydropterin. Tetrahydrobiopterin + NADP+ <=> 6-(1'-Hydroxy-2'-oxopropyl)-tetrahydropterin + NADPH + H+ (R11764, EC 1.1.1.21). Catalysed by aldehyde reductase: 123666717, 123666749, 123667027, 123667289.
- 6-(1'-Hydroxy-2'-oxopropyl)-tetrahydropterin <=> 6-Pyruvoyltetrahydropterin. 6-(1'-Hydroxy-2'-oxopropyl)-tetrahydropterin + NADP+ <=> 6-Pyruvoyltetrahydropterin + NADPH + H+ (R11763, EC 1.1.1.153). Catalysed by sepiapterin reductase: Sptr.
- Tetrahydrobiopterin <=> 7,8-Dihydrobiopterin. Tetrahydrobiopterin + NADP+ <=> 7,8-Dihydrobiopterin + NADPH + H+ (R11765, EC 1.5.1.3). Catalysed by dihydrofolate reductase: Dhfr.
- N-Acetylneuraminate <=> N-Acetyl-D-mannosamine. N-Acetylneuraminate <=> N-Acetyl-D-mannosamine + Pyruvate (R01811, EC 4.1.3.3). Catalysed by N-acetylneuraminate lyase: 123662193.
- Very-long-chain acyl-CoA <=> Very-long-chain trans-2,3-dehydroacyl-CoA. Very-long-chain acyl-CoA + NADP+ <=> Very-long-chain trans-2,3-dehydroacyl-CoA + NADPH + H+ (R10828, EC 1.3.1.93). Catalysed by very-long-chain enoyl-CoA reductase: Sc2 (123669585).
- Sphinganine 1-phosphate <=> Ethanolamine phosphate. Sphinganine 1-phosphate <=> Ethanolamine phosphate + Hexadecanal (R02464, EC 4.1.2.27). Catalysed by sphinganine-1-phosphate aldolase: Sply.
- Ethanolamine phosphate <=> Acetaldehyde. Ethanolamine phosphate + H2O <=> Acetaldehyde + Ammonia + Orthophosphate (R00748, EC 4.2.3.2). Catalysed by ethanolamine-phosphate phospho-lyase: 123654975.
- Sphinganine <=> Dihydroceramide. Dihydroceramide + H2O <=> Fatty acid + Sphinganine (R06518, EC 3.5.1.23). Catalysed by neutral ceramidase: CDase, 123655810.
- Sphinganine <=> Sphinganine 1-phosphate. Sphinganine 1-phosphate + H2O <=> Sphinganine + Orthophosphate (R06520, EC 3.1.3.4). Catalysed by phospholipid phosphatase: 123661492, 123661622, 123661627, 123661747, 123661780, 123661879; sphingosine-1-phosphate phosphatase 1: 123655956.
- Phytosphingosine <=> Phytoceramide. Phytoceramide + H2O <=> Fatty acid + Phytosphingosine (R06528, EC 3.5.1.23). Catalysed by neutral ceramidase: CDase, 123655810.
- N-Acylsphingosine <=> Sphingosine. Acyl-CoA + Sphingosine <=> CoA + N-Acylsphingosine (R01496, EC 2.3.1.291). Catalysed by sphingoid base N-palmitoyltransferase: 123663280, 123663540.
- Sphingosine <=> Sphingosine 1-phosphate. Sphingosine 1-phosphate + H2O <=> Sphingosine + Orthophosphate (R06521, EC 3.1.3.4). Catalysed by phospholipid phosphatase: 123661492, 123661622, 123661627, 123661747, 123661780, 123661879; sphingosine-1-phosphate phosphatase 1: 123655956.
- N-Acylsphingosine <=> Glucosylceramide. Glucosylceramide + H2O <=> D-Glucose + N-Acylsphingosine (R01498, EC 3.2.1.45). Catalysed by glucosylceramidase: 123663685; non-lysosomal glucosylceramidase: 123655693.
- N-Acylsphingosine <=> Sphingomyelin. Sphingomyelin + H2O <=> N-Acylsphingosine + Choline phosphate (R02541, EC 3.1.4.12). Catalysed by sphingomyelin phosphodiesterase: 123656673; sphingomyelin phosphodiesterase 2: nSMase (123670222); sphingomyelin phosphodiesterase 4: 123653508.
- N-Acylsphingosine <=> Ceramide 1-phosphate. Ceramide 1-phosphate + H2O <=> N-Acylsphingosine + Orthophosphate (R06522, EC 3.1.3.4). Catalysed by phospholipid phosphatase: 123661492, 123661622, 123661627, 123661747, 123661780, 123661879; sphingosine-1-phosphate phosphatase 1: 123655956.
- S-(Hydroxymethyl)glutathione <=> S-Formylglutathione. S-(Hydroxymethyl)glutathione + NAD+ <=> S-Formylglutathione + NADH + H+ (R06983, EC 1.1.1.284). Catalysed by S-(hydroxymethyl)glutathione dehydrogenase / alcohol dehydrogenase: Fdh.
- S-Formylglutathione <=> Formate. S-Formylglutathione + H2O <=> Formate + Glutathione (R00527, EC 3.1.2.12). Catalysed by S-formylglutathione hydrolase: 123665016.
- (GlcNAc)2 (Man)5 (Asn)1 <=> (GlcNAc)3 (Man)5 (Asn)1. UDP-N-acetyl-D-glucosamine + G00012 <=> UDP + G00013 (R05983, EC 2.4.1.101). Catalysed by alpha-1,3-mannosyl-glycoprotein beta-1,2-N-acetylglucosaminyltransferase: gly (123667890).
- Molybdoenzyme molybdenum cofactor <=> Thio-molybdenum cofactor. Molybdoenzyme molybdenum cofactor + L-Cysteine + Reduced acceptor + H+ <=> Thio-molybdenum cofactor + L-Alanine + H2O + Acceptor (R11583, EC 2.8.1.9). Catalysed by molybdenum cofactor sulfurtransferase: mal (123654855).
- 3-Methoxy-4-hydroxyphenylacetaldehyde <=> Homovanillate. 3-Methoxy-4-hydroxyphenylacetaldehyde + NAD+ + H2O <=> Homovanillate + NADH + H+ (R04888, EC 1.2.1.5). Catalysed by aldehyde dehydrogenase (NAD(P)+): Aldh-III.
- 3-Methoxy-4-hydroxyphenylacetaldehyde <=> Homovanillate. 3-Methoxy-4-hydroxyphenylacetaldehyde + NADP+ + H2O <=> Homovanillate + NADPH + H+ (R04889, EC 1.2.1.5). Catalysed by aldehyde dehydrogenase (NAD(P)+): Aldh-III.
- gamma-L-Glutamyl-L-cysteine <=> 5-Oxoproline + L-Cysteine (R02743, EC 4.3.2.9). Catalysed by gamma-glutamylcyclotransferase: 123657413, 123657424, 123670004.
- 5-Oxoproline <=> L-Glutamate. ATP + 5-Oxoproline + 2 H2O <=> ADP + Orthophosphate + L-Glutamate (R00251, EC 3.5.2.9). Catalysed by 5-oxoprolinase (ATP-hydrolysing): 123665655.
- Propanoate <=> Propanoyl-CoA. ATP + Propanoate + CoA <=> AMP + Diphosphate + Propanoyl-CoA (R00925, EC 6.2.1.1, 6.2.1.17). Catalysed by acetyl-CoA synthetase: AcCoAS; propionyl-CoA synthetase: 123663959.
- D-Tagatose 6-phosphate <=> D-Tagatose 1,6-bisphosphate. D-Tagatose 6-phosphate + ATP <=> D-Tagatose 1,6-bisphosphate + ADP (R03236, EC 2.7.1.11). Catalysed by 6-phosphofructokinase 1: Pfk.
- D-Tagatose 6-phosphate <=> D-Tagatose 1,6-bisphosphate. CTP + D-Tagatose 6-phosphate <=> CDP + D-Tagatose 1,6-bisphosphate (R03237, EC 2.7.1.11). Catalysed by 6-phosphofructokinase 1: Pfk.
- D-Tagatose 6-phosphate <=> D-Tagatose 1,6-bisphosphate. UTP + D-Tagatose 6-phosphate <=> UDP + D-Tagatose 1,6-bisphosphate (R03238, EC 2.7.1.11). Catalysed by 6-phosphofructokinase 1: Pfk.
- D-Tagatose 6-phosphate <=> D-Tagatose 1,6-bisphosphate. ITP + D-Tagatose 6-phosphate <=> IDP + D-Tagatose 1,6-bisphosphate (R03239, EC 2.7.1.11). Catalysed by 6-phosphofructokinase 1: Pfk.
- D-myo-Inositol 1,4,5-trisphosphate <=> 1D-myo-Inositol 1,4-bisphosphate. D-myo-Inositol 1,4,5-trisphosphate + H2O <=> 1D-myo-Inositol 1,4-bisphosphate + Orthophosphate (R03394, EC 3.1.3.56). Catalysed by inositol polyphosphate 5-phosphatase INPP5A: 5PtaseI; inositol polyphosphate 5-phosphatase INPP5J/K: 123656139.
- 1D-myo-Inositol 1,4-bisphosphate <=> myo-Inositol 4-phosphate. 1D-myo-Inositol 1,4-bisphosphate + H2O <=> myo-Inositol 4-phosphate + Orthophosphate (R03393, EC 3.1.3.57). Catalysed by inositol polyphosphate 1-phosphatase: Ipp.
- myo-Inositol 4-phosphate <=> myo-Inositol. myo-Inositol 4-phosphate + H2O <=> myo-Inositol + Orthophosphate (R01186, EC 3.1.3.25). Catalysed by myo-inositol-1(or 4)-monophosphatase: 123657309.
- D-myo-Inositol 1,4,5-trisphosphate <=> 1D-myo-Inositol 1,3,4,5-tetrakisphosphate. 1D-myo-Inositol 1,3,4,5-tetrakisphosphate + H2O <=> D-myo-Inositol 1,4,5-trisphosphate + Orthophosphate (R03434, EC 3.1.3.62). Catalysed by multiple inositol-polyphosphate phosphatase / 2,3-bisphosphoglycerate 3-phosphatase: 123653474, 123654543, 123656175, 123657310.
- 1D-myo-Inositol 1,3,4,5-tetrakisphosphate <=> 1D-myo-Inositol 1,3,4-trisphosphate. ATP + 1D-myo-Inositol 1,3,4-trisphosphate <=> ADP + 1D-myo-Inositol 1,3,4,5-tetrakisphosphate (R03428, EC 2.7.1.159). Catalysed by inositol-1,3,4-trisphosphate 5/6-kinase / inositol-tetrakisphosphate 1-kinase: 123661248.
- D-myo-Inositol 1,4,5-trisphosphate <=> 1D-myo-Inositol 1,4,5,6-tetrakisphosphate. ATP + D-myo-Inositol 1,4,5-trisphosphate <=> ADP + 1D-myo-Inositol 1,4,5,6-tetrakisphosphate (R05800, EC 2.7.1.151). Catalysed by inositol-polyphosphate multikinase: Ipk2.
- 1D-myo-Inositol 1,4,5,6-tetrakisphosphate <=> 1D-myo-Inositol 1,3,4,5,6-pentakisphosphate. ATP + 1D-myo-Inositol 1,4,5,6-tetrakisphosphate <=> ADP + 1D-myo-Inositol 1,3,4,5,6-pentakisphosphate (R05801, EC 2.7.1.151). Catalysed by inositol-polyphosphate multikinase: Ipk2.
- 4-Aminobutyraldehyde <=> 4-Aminobutanoate. 4-Aminobutyraldehyde + NADP+ + H2O <=> 4-Aminobutanoate + NADPH + H+ (R01986, EC 1.2.1.3). Catalysed by aldehyde dehydrogenase (NAD+): 123655505, 123655506, 123655507, Aldh; aldehyde dehydrogenase family 7 member A1: Aldh7A1.
- 4-Aminobutyraldehyde <=> 4-Aminobutanoate. 4-Aminobutyraldehyde + NAD+ + H2O <=> 4-Aminobutanoate + NADH + H+ (R02549, EC 1.2.1.3). Catalysed by aldehyde dehydrogenase (NAD+): 123655505, 123655506, 123655507, Aldh; aldehyde dehydrogenase family 7 member A1: Aldh7A1.
- Putrescine <=> N-Acetylputrescine. Acetyl-CoA + Putrescine <=> CoA + N-Acetylputrescine (R01154, EC 2.3.1.57). Catalysed by diamine N-acetyltransferase: 123659548.
- Spermidine <=> Spermine. S-Adenosylmethioninamine + Spermidine <=> 5'-Methylthioadenosine + Spermine (R02869, EC 2.5.1.22). Catalysed by spermine synthase: Sms (123654176).
- 5-Hydroxy-N-formylkynurenine <=> 5-Hydroxykynurenine. 5-Hydroxy-N-formylkynurenine + H2O <=> 5-Hydroxykynurenine + Formate (R04911, EC 3.5.1.9). Catalysed by arylformamidase: 123660865.
- 3-Methoxy-4-hydroxyphenylglycolaldehyde <=> 3-Methoxy-4-hydroxymandelate. 3-Methoxy-4-hydroxyphenylglycolaldehyde + NAD+ + H2O <=> 3-Methoxy-4-hydroxymandelate + NADH + H+ (R04891, EC 1.2.1.5). Catalysed by aldehyde dehydrogenase (NAD(P)+): Aldh-III.
- 3-Methoxy-4-hydroxyphenylglycolaldehyde <=> 3-Methoxy-4-hydroxymandelate. 3-Methoxy-4-hydroxyphenylglycolaldehyde + NADP+ + H2O <=> 3-Methoxy-4-hydroxymandelate + NADPH + H+ (R04892, EC 1.2.1.5). Catalysed by aldehyde dehydrogenase (NAD(P)+): Aldh-III.
- 3,4-Dihydroxymandelaldehyde <=> 3,4-Dihydroxyphenylethyleneglycol. 3,4-Dihydroxyphenylethyleneglycol + NAD+ <=> 3,4-Dihydroxymandelaldehyde + NADH + H+ (R04880, EC 1.1.1.1). Catalysed by S-(hydroxymethyl)glutathione dehydrogenase / alcohol dehydrogenase: Fdh.
- 3,4-Dihydroxymandelaldehyde <=> 3,4-Dihydroxymandelate. 3,4-Dihydroxymandelaldehyde + NAD+ + H2O <=> 3,4-Dihydroxymandelate + NADH + H+ (R04882, EC 1.2.1.5). Catalysed by aldehyde dehydrogenase (NAD(P)+): Aldh-III.
- 3,4-Dihydroxymandelaldehyde <=> 3,4-Dihydroxymandelate. 3,4-Dihydroxymandelaldehyde + NADP+ + H2O <=> 3,4-Dihydroxymandelate + NADPH + H+ (R04883, EC 1.2.1.5). Catalysed by aldehyde dehydrogenase (NAD(P)+): Aldh-III.
- L-Glutamate 5-semialdehyde <=> L-Glutamate. L-Glutamate 5-semialdehyde + NAD+ + H2O <=> L-Glutamate + NADH + H+ (R00245, EC 1.2.1.88). Catalysed by 1-pyrroline-5-carboxylate dehydrogenase: P5CDh1.
- 3'-Phosphoadenylyl sulfate <=> Adenylyl sulfate. 3'-Phosphoadenylyl sulfate + H2O <=> Adenylyl sulfate + Orthophosphate (R00508, EC 3.1.3.7). Catalysed by 3'(2'), 5'-bisphosphate nucleotidase: 123662374; Golgi-resident PAP phosphatase: 123659524.
